R_gnavus (behzadk/ParaGEM): Pyruvate metabolism
Organism: an organism or community that the file does not name
10 reactions and 15 genes.
The model file names no subsystems; reactions are grouped by the subsystem or pathway that their identifiers have in BiGG, VMH, KEGG or MetaCyc, so a group may be only a fragment of its pathway.

- Acetate + ATP <-> Acetyl phosphate + ADP in the cytosol. Acetate kinase (EC 2.7.2.15), encoded by EDN76816_1.
- Acetyl-CoA + Phosphate <-> Acetyl phosphate + Coenzyme A in the cytosol. Phosphotransacetylase (EC 2.3.1.8), encoded by EDN76817_1.
- Reduced glutathione + D-Lactaldehyde + Nicotinamide adenine dinucleotide <-> H+ + (R)-S-Lactoylglutathione + Nicotinamide adenine dinucleotide - reduced in the cytosol. D-Lactaldehyde NAD+ oxidoreductase (glutathione-formylating), no gene assigned.
- D-Lactate + Nicotinamide adenine dinucleotide <-> H+ + Nicotinamide adenine dinucleotide - reduced + Pyruvate in the cytosol. D-lactate dehydrogenase (EC 1.1.1.28), encoded by EDN76012_1.
- Coenzyme A + Pyruvate -> Acetyl-CoA + Formate in the cytosol. Pyruvate formate lyase (EC 2.3.1.54), encoded by EDN77400_1 or (EDN77400_1 and EDN77401_1) or (EDN78607_1 and EDN78608_1).
- Acetaldehyde + Coenzyme A + Nicotinamide adenine dinucleotide <-> Acetyl-CoA + H+ + Nicotinamide adenine dinucleotide - reduced in the cytosol. Acetaldehyde dehydrogenase (acetylating) (EC 1.2.1.10), encoded by EDN77037_1.
- Acetyl-CoA + 2 H+ + 2 Nicotinamide adenine dinucleotide - reduced -> Coenzyme A + Ethanol + 2 Nicotinamide adenine dinucleotide in the cytosol. Acetaldehyde dehydrogenase, encoded by EDN77037_1.
- Ethanol + Nicotinamide adenine dinucleotide <-> Acetaldehyde + H+ + Nicotinamide adenine dinucleotide - reduced in the cytosol. Alcohol dehydrogenase (ethanol) (EC 1.1.1.71), encoded by EDN77037_1 or EDN78203_1 or EDN78623_1.
- ATP [cytosol] + H2O [cytosol] + Sodium [cytosol] -> ADP [cytosol] + H+ [cytosol] + Phosphate [cytosol] + Sodium [extracellular space]. Sodium transport out via ABC system (EC 3.6.3.15, 3.6.3.7), encoded by EDN78943_1 and EDN78944_1.
- H+ + Oxaloacetate -> CO2 + Pyruvate in the cytosol. Oxaloacetate decarboxylase (EC 4.1.1.3), encoded by EDN78639_1 or EDN79348_1 or (EDN79347_1 and EDN79348_1).

Genes: EDN77037_1, EDN76816_1, EDN78203_1, EDN78623_1, EDN76012_1, EDN78943_1, EDN78944_1, EDN78639_1, EDN79348_1, EDN79347_1, EDN77400_1, EDN77401_1, EDN78607_1, EDN78608_1, EDN76817_1